(5Z)-dodecenoate biosynthesis II in an organism or community that the file does not name
Subsystem of BL7 (wtscott31/megasphaera-mjr8396c-gem), a genome-scale metabolic model of an organism or community that the file does not name. It holds 60 reactions and 3 genes.

reaction | equation | compartment | EC | gene rule | PMID
rxn05322_c0: Butyryl-[acyl-carrier protein]:malonyl-CoA C-acyltransferase(decarboxylating, oxoacyl- and enoyl-reducing) | H+ + NADH + But-2-enoyl-[acyl-carrier protein] -> NAD + Butyryl-ACP | cytosol | 2.3.1.85, 2.3.1.86 | - | -
rxn05346_c0: butyryl-[acyl-carrier protein]:malonyl-[acyl-carrier-protein] C-acyltransferase (decarboxylating) | H+ + Butyryl-ACP + Malonyl-acyl-carrierprotein- -> CO2 + 3-Oxohexanoyl-[acp] + ACP | cytosol | 2.3.1.179, 2.3.1.41 | APHX01000032_1_13 or APHX01000032_1_16 or APHX01000032_1_18 | -
rxn05337_c0: (3R)-3-Hydroxyhexanoyl-[acyl-carrier-protein]:NADP+ oxidoreductase | NADP + D-3-Hydroxyhexanoyl-[acp] <-> H+ + NADPH + 3-Oxohexanoyl-[acp] | cytosol | 1.1.1.100 | APHX01000032_1_16 | -
rxn05324_c0: Dodecanoyl-[acyl-carrier protein]:malonyl-CoA C-acyltransferase(decarboxylating, oxoacyl- and enoyl-reducing) | H+ + NADH + (2E)-Dodecenoyl-[acp] -> NAD + Dodecanoyl-ACP | cytosol | 2.3.1.85, 2.3.1.86 | - | -
rxn05345_c0: dodecanoyl-[acyl-carrier-protein]:malonyl-[acyl-carrier-protein] C-acyltransferase (decarboxylating) | H+ + Dodecanoyl-ACP + Malonyl-acyl-carrierprotein- -> CO2 + 3-oxotetradecanoyl-acp + ACP | cytosol | 2.3.1.179, 2.3.1.41 | APHX01000032_1_13 or APHX01000032_1_16 or APHX01000032_1_18 | -
rxn05342_c0: (3R)-3-Hydroxytetradecanoyl-[acyl-carrier-protein]:NADP+ oxidoreductase | NADP + HMA <-> H+ + NADPH + 3-oxotetradecanoyl-acp | cytosol | 1.1.1.100 | APHX01000032_1_16 | -
rxn05330_c0: (3R)-3-Hydroxybutanoyl-[acyl-carrier-protein] hydro-lyase | D-3-Hydroxyhexanoyl-[acp] <-> H2O + (2E)-Hexenoyl-[acp] | cytosol | 2.3.1.85, 2.3.1.86 | APHX01000032_1_16 | -
rxn05326_c0: Hexanoyl-[acyl-carrier protein]:malonyl-CoA C-acyltransferase(decarboxylating, oxoacyl- and enoyl-reducing) | H+ + NADH + (2E)-Hexenoyl-[acp] -> NAD + Hexanoyl-ACP | cytosol | 2.3.1.85, 2.3.1.86 | - | -
rxn05350_c0: hexanoyl-[acyl-carrier protein]:malonyl-[acyl-carrier-protein] C-acyltransferase (decarboxylating) | H+ + Hexanoyl-ACP + Malonyl-acyl-carrierprotein- -> CO2 + 3-oxooctanoyl-acp + ACP | cytosol | 2.3.1.179, 2.3.1.41 | APHX01000032_1_13 or APHX01000032_1_16 or APHX01000032_1_18 | -
rxn05341_c0: (3R)-3-Hydroxyoctanoyl-[acyl-carrier-protein]:NADP+ oxidoreductase | NADP + (R)-3-Hydroxyoctanoyl-[acyl-carrier protein] <-> H+ + NADPH + 3-oxooctanoyl-acp | cytosol | 1.1.1.100 | APHX01000032_1_16 | -
rxn05332_c0: (3R)-3-Hydroxypalmitoyl-[acyl-carrier-protein] hydro-lyase | R-3-hydroxypalmitoyl-acyl-carrierprotein- <-> H2O + (2E)-Hexadecenoyl-[acp] | cytosol | 2.3.1.85, 2.3.1.86 | APHX01000032_1_16 | -
rxn05328_c0: Hexadecanoyl-[acyl-carrier protein]:malonyl-CoA C-acyltransferase(decarboxylating, oxoacyl- and enoyl-reducing) | H+ + NADH + (2E)-Hexadecenoyl-[acp] -> NAD + hexadecanoyl-acp | cytosol | 2.3.1.85, 2.3.1.86 | - | -
rxn05334_c0: (3R)-3-Hydroxybutanoyl-[acyl-carrier-protein] hydro-lyase | (R)-3-Hydroxyoctanoyl-[acyl-carrier protein] -> H2O + (2E)-Octenoyl-[acp] | cytosol | 2.3.1.85, 2.3.1.86 | APHX01000032_1_16 | -
rxn05325_c0: Octanoyl-[acyl-carrier protein]:malonyl-CoA C-acyltransferase(decarboxylating, oxoacyl- and enoyl-reducing) | H+ + NADH + (2E)-Octenoyl-[acp] -> NAD + Octanoyl-ACP | cytosol | 2.3.1.85, 2.3.1.86 | - | -
rxn05343_c0: Octanoyl-[acyl-carrier protein]:malonyl-[acyl-carrier-protein] C-acyltransferase (decarboxylating) | H+ + Octanoyl-ACP + Malonyl-acyl-carrierprotein- -> CO2 + 3-oxodecanoyl-acp + ACP | cytosol | 2.3.1.179, 2.3.1.41 | APHX01000032_1_13 or APHX01000032_1_16 or APHX01000032_1_18 | -
rxn05338_c0: (3R)-3-Hydroxydecanoyl-[acyl-carrier-protein]:NADP+ oxidoreductase | H+ + NADPH + 3-oxodecanoyl-acp -> NADP + (R)-3-Hydroxydecanoyl-[acyl-carrier protein] | cytosol | 1.1.1.100 | APHX01000032_1_16 | -
rxn05333_c0: (3R)-3-Hydroxybutanoyl-[acyl-carrier-protein] hydro-lyase | (R)-3-Hydroxydecanoyl-[acyl-carrier protein] <-> H2O + (2E)-Decenoyl-[acp] | cytosol | 2.3.1.85, 2.3.1.86 | APHX01000032_1_16 | -
rxn05327_c0: Decanoyl-[acyl-carrier protein]:malonyl-CoA C-acyltransferase(decarboxylating, oxoacyl- and enoyl-reducing) | H+ + NADH + (2E)-Decenoyl-[acp] -> NAD + Decanoyl-ACP | cytosol | 2.3.1.85, 2.3.1.86 | - | -
rxn05348_c0: Decanoyl-[acyl-carrier protein]:malonyl-[acyl-carrier-protein] C-acyltransferase (decarboxylating) | H+ + Decanoyl-ACP + Malonyl-acyl-carrierprotein- -> CO2 + 3-oxododecanoyl-acp + ACP | cytosol | 2.3.1.179, 2.3.1.41 | APHX01000032_1_13 or APHX01000032_1_16 or APHX01000032_1_18 | -
rxn05340_c0: (3R)-3-Hydroxydodecanoyl-[acyl-carrier-protein]:NADP+ oxidoreductase | NADP + D-3-Hydroxydodecanoyl-[acp] <-> H+ + NADPH + 3-oxododecanoyl-acp | cytosol | 1.1.1.100 | APHX01000032_1_16 | -
rxn05335_c0: (3R)-3-Hydroxypalmitoyl-[acyl-carrier-protein] hydro-lyase | HMA <-> H2O + (2E)-Tetradecenoyl-[acp] | cytosol | 2.3.1.85, 2.3.1.86 | APHX01000032_1_16 | -
rxn05323_c0: Tetradecanoyl-[acyl-carrier protein]:malonyl-CoA C-acyltransferase(decarboxylating, oxoacyl- and enoyl-reducing) | H+ + NADH + (2E)-Tetradecenoyl-[acp] -> NAD + Myristoyl-ACP | cytosol | 2.3.1.85, 2.3.1.86 | - | -
rxn05344_c0: Tetradecanoyl-[acyl-carrier protein]:malonyl-[acyl-carrier-protein] C-acyltransferase (decarboxylating) | H+ + Myristoyl-ACP + Malonyl-acyl-carrierprotein- -> CO2 + 3-oxohexadecanoyl-acp + ACP | cytosol | 2.3.1.179, 2.3.1.41 | APHX01000032_1_13 or APHX01000032_1_16 or APHX01000032_1_18 | -
rxn05336_c0: (3R)-3-Hydroxypalmitoyl-[acyl-carrier-protein]:NADP+ oxidoreductase | NADP + R-3-hydroxypalmitoyl-acyl-carrierprotein- <-> H+ + NADPH + 3-oxohexadecanoyl-acp | cytosol | 1.1.1.100 | APHX01000032_1_16 | -
rxn05339_c0: (3R)-3-Hydroxybutanoyl-[acyl-carrier protein]:NADP+ oxidoreductase | NADP + (R)-3-Hydroxybutanoyl-[acyl-carrier protein] <-> H+ + NADPH + Acetoacetyl-ACP | cytosol | 1.1.1.100 | APHX01000032_1_16 | -
rxn05347_c0: Acyl-[acyl-carrier-protein]:malonyl-[acyl-carrier-protein] C-acyltransferase (decarboxylating) | H+ + Malonyl-acyl-carrierprotein- + Acetyl-ACP -> CO2 + Acetoacetyl-ACP + ACP | cytosol | 2.3.1.179, 2.3.1.41 | APHX01000032_1_13 or APHX01000032_1_16 or APHX01000032_1_18 | -
rxn05360_c0: 4-methyl-3-oxo-hexanoyl-ACP:NADP+ oxidoreductase | H+ + NADPH + 4-methyl-3-oxo-hexanoyl-ACP <-> NADP + 4-methyl-3-hydroxy-hexanoyl-ACP | cytosol | 1.1.1.100 | APHX01000032_1_16 | -
rxn05364_c0: 6-methyl-3-oxo-octanoyl-ACP:NADP+ oxidoreductase | H+ + NADPH + 6-methyl-3-oxo-octanoyl-ACP <-> NADP + 6-methyl-3-hydroxy-octanoyl-ACP | cytosol | 1.1.1.100 | APHX01000032_1_16 | -
rxn05368_c0: 8-methyl-3-oxo-decanoyl-ACP:NADP+ oxidoreductase | H+ + NADPH + 8-methyl-3-oxo-decanoyl-ACP <-> NADP + 8-methyl-3-hydroxy-decanoyl-ACP | cytosol | 1.1.1.100 | APHX01000032_1_16 | -
rxn05372_c0: 10-methyl-3-oxo-dodecanoyl-ACP:NADP+ oxidoreductase | H+ + NADPH + 10-methyl-3-oxo-dodecanoyl-ACP <-> NADP + 10-methyl-3-hydroxy-dodecanoyl-ACP | cytosol | 1.1.1.100 | APHX01000032_1_16 | -
rxn05376_c0: 12-methyl-3-oxo-tetra-decanoyl-ACP:NADP+ oxidoreductase | H+ + NADPH + 12-methyl-3-oxo-tetra-decanoyl-ACP <-> NADP + 12-methyl-3-hydroxy-tetra-decanoyl-ACP | cytosol | 1.1.1.100 | APHX01000032_1_16 | -
rxn05380_c0: 14-methyl-3-oxo-hexa-decanoyl-ACP:NADP+ oxidoreductase | H+ + NADPH + 14-methyl-3-oxo-hexa-decanoyl-ACP <-> NADP + 14-methyl-3-hydroxy-hexa-decanoyl-ACP | cytosol | 1.1.1.100 | APHX01000032_1_16 | -
rxn05385_c0: 5-methyl-3-oxo-hexanoyl-ACP:NADP+ oxidoreductase | H+ + NADPH + 5-methyl-3-oxo-hexanoyl-ACP <-> NADP + 5-methyl-3-hydroxy-hexanoyl-ACP | cytosol | 1.1.1.100 | APHX01000032_1_16 | -
rxn05389_c0: 7-methyl-3-oxo-octanoyl-ACP:NADP+ oxidoreductase | H+ + NADPH + 7-methyl-3-oxo-octanoyl-ACP <-> NADP + 7-methyl-3-hydroxy-octanoyl-ACP | cytosol | 1.1.1.100 | APHX01000032_1_16 | -
rxn05393_c0: 9-methyl-3-oxo-decanoyl-ACP:NADP+ oxidoreductase | H+ + NADPH + 9-methyl-3-oxo-decanoyl-ACP <-> NADP + 9-methyl-3-hydroxy-decanoyl-ACP | cytosol | 1.1.1.100 | APHX01000032_1_16 | -
rxn05397_c0: 11-methyl-3-oxo-dodecanoyl-ACP:NADP+ oxidoreductase | H+ + NADPH + 11-methyl-3-oxo-dodecanoyl-ACP <-> NADP + 11-methyl-3-hydroxy-dodecanoyl-ACP | cytosol | 1.1.1.100 | APHX01000032_1_16 | -
rxn05401_c0: 13-methyl-3-oxo-tetra-decanoyl-ACP:NADP+ oxidoreductase | H+ + NADPH + 13-methyl-3-oxo-tetra-decanoyl-ACP <-> NADP + 13-methyl-3-hydroxy-tetra-decanoyl-ACP | cytosol | 1.1.1.100 | APHX01000032_1_16 | -
rxn05405_c0: 15-methyl-3-oxo-hexa-decanoyl-ACP:NADP+ oxidoreductase | H+ + NADPH + 15-methyl-3-oxo-hexa-decanoyl-ACP <-> NADP + 15-methyl-3-hydroxy-hexa-decanoyl-ACP | cytosol | 1.1.1.100 | APHX01000032_1_16 | -
rxn05410_c0: 4-methyl-3-oxo-pentanoyl-ACP:NADP+ oxidoreductase | H+ + NADPH + 4-methyl-3-oxo-pentanoyl-ACP <-> NADP + 4-methyl-3-hydroxy-pentanoyl-ACP | cytosol | 1.1.1.100 | APHX01000032_1_16 | -
rxn05414_c0: 6-methyl-3-oxo-heptanoyl-ACP:NADP+ oxidoreductase | H+ + NADPH + 6-methyl-3-oxo-heptanoyl-ACP <-> NADP + 6-methyl-3-hydroxy-heptanoyl-ACP | cytosol | 1.1.1.100 | APHX01000032_1_16 | -
rxn05418_c0: 8-methyl-3-oxo-nonanoyl-ACP:NADP+ oxidoreductase | H+ + NADPH + 8-methyl-3-oxo-nonanoyl-ACP <-> NADP + 8-methyl-3-hydroxy-nonanoyl-ACP | cytosol | 1.1.1.100 | APHX01000032_1_16 | -
rxn05422_c0: 10-methyl-3-oxo-undecanoyl-ACP:NADP+ oxidoreductase | H+ + NADPH + 10-methyl-3-oxo-undecanoyl-ACP <-> NADP + 10-methyl-3-hydroxy-undecanoyl-ACP | cytosol | 1.1.1.100 | APHX01000032_1_16 | -
rxn05426_c0: 12-methyl-3-oxo-tridecanoyl-ACP:NADP+ oxidoreductase | H+ + NADPH + 12-methyl-3-oxo-tridecanoyl-ACP <-> NADP + 12-methyl-3-hydroxy-tridecanoyl-ACP | cytosol | 1.1.1.100 | APHX01000032_1_16 | -
rxn05430_c0: 14-methyl-3-oxo-pentadecanoyl-ACP:NADP+ oxidoreductase | H+ + NADPH + 14-methyl-3-oxo-pentadecanoyl-ACP <-> NADP + 14-methyl-3-hydroxy-pentadecanoyl-ACP | cytosol | 1.1.1.100 | APHX01000032_1_16 | -
rxn05461_c0: 3-Hydroxyoctodecanoyl-ACP:NADP+ oxidoreductase | H+ + NADPH + 3-Oxooctodecanoyl-ACP <-> NADP + 3-Hydroxyoctodecanoyl-ACP | cytosol | 1.1.1.100 | APHX01000032_1_16 | -
rxn07997_c0: 3-oxoacyl-[acyl-carrier-protein] synthase (n-C12:1) | H+ + Malonyl-acyl-carrierprotein- + cis-dec-3-enoyl-[acyl-carrier protein] -> CO2 + ACP + 3-oxo-cis-dodec-5-enoyl-[acyl-carrier protein] | cytosol | 2.3.1.179, 2.3.1.41 | APHX01000032_1_13 | -
rxn07987_c0: 3-oxoacyl-[acyl-carrier-protein] reductase (n-C12:1) | H+ + NADPH + 3-oxo-cis-dodec-5-enoyl-[acyl-carrier protein] <-> NADP + (R)-3-hydroxy-cis-dodec-5-enoyl-[acyl-carrier protein] | cytosol | 1.1.1.100 | APHX01000032_1_16 | -
rxn07998_c0: 3-oxoacyl-[acyl-carrier-protein] synthase (n-C14:1) | H+ + Malonyl-acyl-carrierprotein- + cis-dodec-5-enoyl-[acyl-carrier protein] -> CO2 + ACP + 3-oxo-cis-myristol-7-eoyl-[acyl-carrier protein] | cytosol | 2.3.1.179, 2.3.1.41 | APHX01000032_1_13 | -
rxn07989_c0: 3-oxoacyl-[acyl-carrier-protein] reductase (n-C14:1) | H+ + NADPH + 3-oxo-cis-myristol-7-eoyl-[acyl-carrier protein] <-> NADP + (R)-3-hydroxy-cis-myristol-7-eoyl-[acyl-carrier protein] | cytosol | 1.1.1.100 | APHX01000032_1_16 | -
rxn08000_c0: 3-oxoacyl-[acyl-carrier-protein] synthase (n-C16:1) | H+ + Malonyl-acyl-carrierprotein- + Tetradecenoyl-ACP -> CO2 + ACP + 3-oxo-cis-palm-9-eoyl-[acyl-carrier protein] | cytosol | 2.3.1.179, 2.3.1.41 | APHX01000032_1_13 | -
rxn07991_c0: 3-oxoacyl-[acyl-carrier-protein] reductase (n-C16:1) | H+ + NADPH + 3-oxo-cis-palm-9-eoyl-[acyl-carrier protein] <-> NADP + (R)-3-hydroxy-cis-palm-9-eoyl-[acyl-carrier protein] | cytosol | 1.1.1.100 | APHX01000032_1_16 | -
rxn08001_c0: 3-oxoacyl-[acyl-carrier-protein] synthase (n-C18:0) | H+ + Malonyl-acyl-carrierprotein- + Palmitoyl-ACP -> CO2 + ACP + 3-Oxooctadecanoyl-[acyl-carrier protein] | cytosol | 2.3.1.179, 2.3.1.41 | APHX01000032_1_13 | -
rxn07992_c0: 3-oxoacyl-[acyl-carrier-protein] reductase (n-C18:0) | H+ + NADPH + 3-Oxooctadecanoyl-[acyl-carrier protein] <-> NADP + R-3-Hydroxyoctadecanoyl-acyl-carrierprotein- | cytosol | 1.1.1.100 | APHX01000032_1_16 | -
rxn08002_c0: 3-oxoacyl-[acyl-carrier-protein] synthase (n-C18:1) | H+ + Malonyl-acyl-carrierprotein- + Hexadecenoyl-ACP -> CO2 + ACP + 3-oxo-cis-vacc-11-enoyl-[acyl-carrier protein] | cytosol | 2.3.1.179, 2.3.1.41 | APHX01000032_1_13 | -
rxn07993_c0: 3-oxoacyl-[acyl-carrier-protein] reductase (n-C18:1) | H+ + NADPH + 3-oxo-cis-vacc-11-enoyl-[acyl-carrier protein] <-> NADP + (R)-3-hydroxy-cis-vacc-11-enoyl-[acyl-carrier protein] | cytosol | 1.1.1.100 | APHX01000032_1_16 | -
rxn13667_c0: b-ketoacyl synthetase (Iso-C14:0) | 12 H+ + 8 NADPH + 4 Malonyl-acyl-carrierprotein- + Iso-C6:0 ACP -> 4 H2O + 4 CO2 + 8 NADP + 4 ACP + Iso-C14:0 ACP | cytosol | 2.3.1.179, 2.3.1.41 | APHX01000032_1_13 | -
rxn13668_c0: b-ketoacyl synthetase (Iso-C15:0) | 12 H+ + 8 NADPH + 4 Malonyl-acyl-carrierprotein- + Iso-C7:0 ACP -> 4 H2O + 4 CO2 + 8 NADP + 4 ACP + iso-C15:0 ACP | cytosol | 2.3.1.179, 2.3.1.41 | APHX01000032_1_13 | -
rxn13669_c0: b-ketoacyl synthetase (C15:0) | 15 H+ + 10 NADPH + 5 Malonyl-acyl-carrierprotein- + Fatty Acid (n-C5:0 ACP) -> 5 H2O + 5 CO2 + 10 NADP + 5 ACP + pentadecanoyl-ACP (n-C15:0ACP) | cytosol | 2.3.1.179, 2.3.1.41 | APHX01000032_1_13 | -
rxn13671_c0: b-ketoacyl synthetase (Iso-C16:0) | 15 H+ + 10 NADPH + 5 Malonyl-acyl-carrierprotein- + Iso-C6:0 ACP -> 5 H2O + 5 CO2 + 10 NADP + 5 ACP + Iso-C16:0 ACP | cytosol | 2.3.1.179, 2.3.1.41 | APHX01000032_1_13 | -
rxn13673_c0: b-ketoacyl synthetase (C17:0) | 18 H+ + 12 NADPH + 6 Malonyl-acyl-carrierprotein- + Fatty Acid (n-C5:0 ACP) -> 6 H2O + 6 CO2 + 12 NADP + 6 ACP + heptadecanoyl-ACP (n-C17:0ACP) | cytosol | 2.3.1.179, 2.3.1.41 | APHX01000032_1_13 | -

Genes: APHX01000032_1_16, APHX01000032_1_13, APHX01000032_1_18